Lactobacillus nasuensis JCM 17158 (Tjmoutinho/Lactobacillus): Glycerolipid metabolism
Organism: Lacticaseibacillus nasuensis JCM 17158
3 reactions and 6 genes.
The model file names no subsystems; reactions are grouped by the subsystem or pathway that their identifiers have in BiGG, VMH, KEGG or MetaCyc, so a group may be only a fragment of its pathway.

1. glycerol:NAD+ 2-oxidoreductase (rxn00762_c), EC 1.1.1.6
   NAD + Glycerol <=> NADH + H+ + Glycerone  (cytosol)
   Genes: (1291734_._4_._peg_._1410 or 1291734_._4_._peg_._1757) or (1291734_._4_._peg_._1410 or 1291734_._4_._peg_._1757)

2. ATP:glycerol 3-phosphotransferase (rxn00615_c), EC 2.7.1.30
   ATP + Glycerol <=> ADP + H+ + Glycerol-3-phosphate  (cytosol)
   Genes: 1291734_._4_._peg_._1358 or 1291734_._4_._peg_._38

3. Glycerol:NAD+ oxidoreductase (rxn00763_c), EC 1.1.1.-, 1.1.1.1, 1.1.1.21
   NAD + Glycerol <=> NADH + H+ + D-Glyceraldehyde  (cytosol)
   Genes: 1291734_._4_._peg_._317 or 1291734_._4_._peg_._420

Genes: 1291734_._4_._peg_._1410, 1291734_._4_._peg_._1757, 1291734_._4_._peg_._1358, 1291734_._4_._peg_._38, 1291734_._4_._peg_._317, 1291734_._4_._peg_._420